One subsystem of Path2Models BMID000000140789, a genome-scale metabolic model of Cyanothece sp. (strain ATCC 51142): 4 reactions and 4 genes.
The model assigns no subsystems; reactions are grouped by the KEGG pathway of their KEGG reaction, so a group may be only a fragment of its pathway. Arrows are two-way because the pipeline did not curate directions.

1. 4-aminobutanal:NAD+ 1-oxidoreductase, EC 1.2.1.-, 1.2.1.19, 1.2.1.3
   H2O + 4-ammoniobutanal + NAD(+) <=> 2 H(+) + NADH(2-) + 4-aminobutanoate  (intracellular)
   Genes: cce_2680 or cce_3229

2. 3-aminopropanal:NAD+ oxidoreductase, EC 1.2.1.-, 1.2.1.19, 1.2.1.3, 1.2.1.5, 1.2.1.8
   H2O + 3-ammoniopropanal + NAD(+) <=> 2 H(+) + NADH(2-) + beta-alanine zwitterion  (intracellular)
   Genes: cce_2680 or cce_3229

3. (R)-Pantoate:beta-alanine ligase (AMP-forming), EC 6.3.2.1
   H(+) + diphosphate(3-) + AMP + (R)-pantothenate <=> beta-alanine zwitterion + ATP + (R)-pantoate  (intracellular)
   Genes: cce_3686

4. L-aspartate 1-carboxy-lyase (beta-alanine-forming), EC 4.1.1.11, 4.1.1.15
   H(+) + L-aspartate(1-) <=> CO(2) + beta-alanine zwitterion  (intracellular)
   Genes: cce_0940

Subsystem: beta-Alanine metabolism